Pantothenate and coa biosynthesis in Saccharomyces cerevisiae S288C
Subsystem of Model Exported from COBRA Toolbox (hongzhonglu/yeast_GEM_multi_omics_analysis), a genome-scale metabolic model of Saccharomyces cerevisiae S288C. It holds 10 reactions and 10 genes.

reaction | equation | compartment | EC | gene rule | PMID
2-dehydropantoate 2-reductase | 2-dehydropantoate + H+ + NADPH -> (R)-pantoate + NADP(+) | cytoplasm | - | PAN5 [YHR063C] | -
pantothenate synthase | (R)-pantoate + ATP + beta-alanine -> (R)-pantothenate + AMP + diphosphate + H+ | cytoplasm | - | PAN6 [YIL145C] | -
pantothenate kinase | (R)-pantothenate + ATP -> (R)-4'-phosphopantothenic acid + ADP + H+ | cytoplasm | - | CAB1 [YDR531W] | -
phosphopantothenate-cysteine ligase | (R)-4'-phosphopantothenic acid + CTP + L-cysteine -> CMP + diphosphate + H+ + N-[(R)-4-phosphonopantothenoyl]-L-cysteine | cytoplasm | - | CAB2 [YIL083C] | -
phosphopantothenoylcysteine decarboxylase | H+ + N-[(R)-4-phosphonopantothenoyl]-L-cysteine -> CO2 + pantetheine 4'-phosphate | cytoplasm | - | CAB3 [YKL088W] and SIS2 [YKR072C] and VHS3 [YOR054C] | -
pantetheine-phosphate adenylyltransferase | ATP + H+ + pantetheine 4'-phosphate -> 3'-dephospho-CoA + diphosphate | cytoplasm | - | CAB4 [YGR277C] | -
dephospho-CoA kinase | 3'-dephospho-CoA + ATP -> ADP + CoA + H+ | cytoplasm | - | CAB5 [YDR196C] | -
3-methyl-2-oxobutanoate hydroxymethyltransferase | 3-methyl-2-oxobutanoate + 5,10-methylenetetrahydrofolate + H2O -> 2-dehydropantoate + THF | cytoplasm | - | ECM31 [YBR176W] | -
panthetheine-phosphate adenylyltransferase | ATP + H+ + pantetheine 4'-phosphate -> 3'-dephospho-CoA + diphosphate | cytoplasm | - | - | -
dephospho-CoA kinase | 3'-dephospho-CoA + ATP -> ADP + CoA + H+ | cytoplasm | - | CAB5 [YDR196C] | -